One subsystem of Lactobacillus rhamnosus PEL5 (Tjmoutinho/Lactobacillus), a genome-scale metabolic model of Lacticaseibacillus rhamnosus: 7 reactions and 5 genes.
The model file names no subsystems; reactions are grouped by the subsystem or pathway that their identifiers have in BiGG, VMH, KEGG or MetaCyc, so a group may be only a fragment of its pathway.

reaction | equation | compartment | EC | gene rule | PMID
UDP-N-acetylmuramoyl-L-alanyl-D-glutamate:L-lysine gamma-ligase (ADP-forming) | ATP + L-Lysine + UDP-N-acetylmuramoyl-L-alanyl-D-glutamate <-> ADP + Phosphate + H+ + UDP-N-acetylmuramoyl-L-alanyl-D-glutamyl-L-lysine | cytosol | 6.3.2.7 | 1457395_._3_._peg_._488 | -
Undecaprenyl-diphosphate phosphohydrolase | H2O + Bactoprenyl diphosphate -> Phosphate + 2 H+ + Undecaprenylphosphate | cytosol | 3.6.1.27 | 1457395_._3_._peg_._1002 | -
UDPMurAc(oyl-L-Ala-D-gamma-Glu-L-Lys-D-Ala-D-Ala):undecaprenyl-phosphate phospho-N-acetylmuramoyl-pentapeptide-transferase | Undecaprenylphosphate + UDPMurAc(oyl-L-Ala-D-gamma-Glu-L-Lys-D-Ala-D-Ala) <-> UMP + MurAc(oyl-L-Ala-D-gamma-Glu-L-Lys-D-Ala-D-Ala)-diphospho- undecaprenol | cytosol | 2.7.8.13 | 1457395_._3_._peg_._2084 | -
UDP-N-acetylmuramoyl-L-alanyl-gamma-D-glutamyl-meso-2,6-diaminopimeloyl-D-alanyl-D-alanine:undecaprenyl-phosphate phospho-N-acetylmuramoyl-pentapeptide-transferase | Undecaprenylphosphate + UDP-N-acetylmuramoyl-L-alanyl-D-glutamyl-6-carboxy-L-lysyl-D-alanyl- D-alanine <-> UMP + Undecaprenyl-diphospho-N-acetylmuramoyl-L-alanyl-D-glutamyl-meso-2-6-diaminopimeloyl-D-alanyl-D-alanine | cytosol | 2.7.8.13 | 1457395_._3_._peg_._2084 | -
UDP-N-acetyl-D-glucosamine:undecaprenyl-diphospho-N-acetylmuramoyl-L-alanyl-gamma-D-glutamyl-meso-2,6-diaminopimeloyl-D-alanyl-D-alanine 4-beta-N-acetylglucosaminlytransferase | UDP-N-acetylglucosamine + Undecaprenyl-diphospho-N-acetylmuramoyl-L-alanyl-D-glutamyl-meso-2-6-diaminopimeloyl-D-alanyl-D-alanine <-> UDP + Undecaprenyl-diphospho-N-acetylmuramoyl--N-acetylglucosamine-L-ala-D-glu-meso-2-6-diaminopimeloyl-D-ala-D-ala | cytosol | 2.4.1.227 | 1457395_._3_._peg_._2086 | -
UDP-N-acetyl-D-glucosamine:N-acetyl-alpha-D-muramyl(oyl-L-Ala-gamma-D-Glu-L-Lys-D-Ala-D-Ala)-diphosphoundecaprenol 4-beta-N-acetylglucosaminlytransferase | UDP-N-acetylglucosamine + MurAc(oyl-L-Ala-D-gamma-Glu-L-Lys-D-Ala-D-Ala)-diphospho- undecaprenol <-> UDP + Undecaprenyl-diphospho-N-acetylmuramoyl-(N-acetylglucosamine)-L-alanyl-gamma-D-glutamyl-L-lysyl-D-alanyl-D-alanine | cytosol | 2.4.1.227 | 1457395_._3_._peg_._2086 | -
Undecaprenyl-diphospho-N-acetylmuramoyl-(N-acetylglucosamine)-L-alanyl-gamma-D-glutamyl-L-lysyl-D-alanyl-D-alanine:ammonia ligase (ADP-forming) | ATP + NH3 + Undecaprenyl-diphospho-N-acetylmuramoyl-(N-acetylglucosamine)-L-alanyl-gamma-D-glutamyl-L-lysyl-D-alanyl-D-alanine -> ADP + Phosphate + H+ + Undecaprenyl-diphospho-N-acetylmuramoyl-(N-acetylglucosamine)-L-alanyl-D-isoglutaminyl-L-lysyl-D-alanyl-D-alanine | cytosol | 6.3.5.- | 1457395_._3_._peg_._1640 | -

Subsystem: Peptidoglycan biosynthesis